A KEGG organism pathway
Organism: Bdellovibrio bacteriovorus W (Prokaryotes > Bacteria > Bdellovibrionota > Bdellovibrio)
The steps and any description are KEGG's general ones. This genome's genes are matched to them by orthology.

## Reaction sequence 1
(1) Acetyl-CoA + Oxaloacetate <=> Citrate. Citrate + CoA <=> Acetyl-CoA + H2O + Oxaloacetate (R00351, EC 2.3.3.1, 2.3.3.5). Catalysed by citrate synthase: BDW_01960; 2-methylcitrate synthase: BDW_09260.
(2) Citrate <=> Isocitrate. Citrate <=> cis-Aconitate + H2O (R01325, EC 4.2.1.3). Catalysed by aconitate hydratase A / 2-methylisocitrate dehydratase: BDW_10090, BDW_11675. Then: Isocitrate <=> cis-Aconitate + H2O (R01900, EC 4.2.1.3). Catalysed by aconitate hydratase A / 2-methylisocitrate dehydratase: BDW_10090, BDW_11675. Alternatively: Citrate <=> Isocitrate (R01324, EC 4.2.1.3). Catalysed by aconitate hydratase A / 2-methylisocitrate dehydratase: BDW_10090, BDW_11675.
(3) Isocitrate => 2-Oxoglutarate. Isocitrate + NADP+ <=> Oxalosuccinate + NADPH + H+ (R01899, EC 1.1.1.42). Catalysed by isocitrate dehydrogenase: BDW_13495. Then: Oxalosuccinate <=> 2-Oxoglutarate + CO2 (R00268, EC 1.1.1.42). Catalysed by isocitrate dehydrogenase: BDW_13495. Alternatively: Isocitrate + NADP+ <=> 2-Oxoglutarate + CO2 + NADPH + H+ (R00267, EC 1.1.1.42). Catalysed by isocitrate dehydrogenase: BDW_13495. Alternatively: Isocitrate + NAD+ <=> 2-Oxoglutarate + CO2 + NADH + H+ (R00709, EC 1.1.1.41). Catalysed by isocitrate dehydrogenase (NAD+): BDW_04345.
(4) 2-Oxoglutarate + Enzyme N6-(lipoyl)lysine => [Dihydrolipoyllysine-residue succinyltransferase] S-succinyldihydrolipoyllysine. 2-Oxoglutarate + Thiamin diphosphate <=> 3-Carboxy-1-hydroxypropyl-ThPP + CO2 (R00621, EC 1.2.4.2). Catalysed by 2-oxoglutarate dehydrogenase E1 component: sucA (BDW_09850). Then: 3-Carboxy-1-hydroxypropyl-ThPP + Enzyme N6-(lipoyl)lysine <=> [Dihydrolipoyllysine-residue succinyltransferase] S-succinyldihydrolipoyllysine + Thiamin diphosphate (R03316, EC 1.2.4.2). Catalysed by 2-oxoglutarate dehydrogenase E1 component: sucA. Alternatively: 2-Oxoglutarate + Enzyme N6-(lipoyl)lysine <=> [Dihydrolipoyllysine-residue succinyltransferase] S-succinyldihydrolipoyllysine + CO2 (R01700, EC 1.2.4.2). Catalysed by 2-oxoglutarate dehydrogenase E1 component: sucA.
(5) [Dihydrolipoyllysine-residue succinyltransferase] S-succinyldihydrolipoyllysine <=> Succinyl-CoA + Enzyme N6-(dihydrolipoyl)lysine. Succinyl-CoA + Enzyme N6-(dihydrolipoyl)lysine <=> CoA + [Dihydrolipoyllysine-residue succinyltransferase] S-succinyldihydrolipoyllysine (R02570, EC 2.3.1.61). Catalysed by 2-oxoglutarate dehydrogenase E2 component (dihydrolipoamide succinyltransferase): BDW_09855.
(6) Enzyme N6-(dihydrolipoyl)lysine <=> Enzyme N6-(lipoyl)lysine. Enzyme N6-(dihydrolipoyl)lysine + NAD+ <=> Enzyme N6-(lipoyl)lysine + NADH + H+ (R07618, EC 1.8.1.4). Catalysed by dihydrolipoyl dehydrogenase: BDW_02665, BDW_09860.
(7) Succinyl-CoA <=> Succinate. ATP + Succinate + CoA <=> ADP + Orthophosphate + Succinyl-CoA (R00405, EC 6.2.1.5). Catalysed by succinyl-CoA synthetase alpha subunit: BDW_14025; succinyl-CoA synthetase beta subunit: BDW_14020.
(8) Succinate <=> Fumarate. Quinone + Succinate <=> Hydroquinone + Fumarate (R02164, EC 1.3.5.1). Catalysed by succinate dehydrogenase flavoprotein subunit: sdhA (BDW_00100); succinate dehydrogenase iron-sulfur subunit: BDW_00105; succinate dehydrogenase cytochrome b subunit: BDW_00095.
(9) Fumarate <=> (S)-Malate. (S)-Malate <=> Fumarate + H2O (R01082, EC 4.2.1.2). Catalysed by fumarate hydratase, class I: BDW_07940; fumarate hydratase, class II: fumC (BDW_04540).
(10) (S)-Malate <=> Oxaloacetate. (S)-Malate + NAD+ <=> Oxaloacetate + NADH + H+ (R00342, EC 1.1.1.37). Catalysed by malate dehydrogenase: BDW_14015.

## Reaction sequence 2
(1) Pyruvate + Thiamin diphosphate => 2-(alpha-Hydroxyethyl)thiamine diphosphate. Pyruvate + Thiamin diphosphate <=> 2-(alpha-Hydroxyethyl)thiamine diphosphate + CO2 (R00014, EC 1.2.4.1). Catalysed by pyruvate dehydrogenase E1 component: BDW_01400.
(2) 2-(alpha-Hydroxyethyl)thiamine diphosphate + Enzyme N6-(lipoyl)lysine <=> [Dihydrolipoyllysine-residue acetyltransferase] S-acetyldihydrolipoyllysine + Thiamin diphosphate (R03270, EC 1.2.4.1). Catalysed by pyruvate dehydrogenase E1 component: BDW_01400.
(3) [Dihydrolipoyllysine-residue acetyltransferase] S-acetyldihydrolipoyllysine <=> Acetyl-CoA + Enzyme N6-(dihydrolipoyl)lysine. Acetyl-CoA + Enzyme N6-(dihydrolipoyl)lysine <=> CoA + [Dihydrolipoyllysine-residue acetyltransferase] S-acetyldihydrolipoyllysine (R02569, EC 2.3.1.12). Catalysed by pyruvate dehydrogenase E2 component (dihydrolipoyllysine-residue acetyltransferase): BDW_02670.
* Alternative to steps 1-3: Pyruvate => Acetyl-CoA. Pyruvate + CoA + NAD+ <=> Acetyl-CoA + CO2 + NADH + H+ (R00209, EC 1.2.1.104). Catalysed by pyruvate dehydrogenase E1 component: BDW_01400; dihydrolipoyl dehydrogenase: BDW_02665, BDW_09860; pyruvate dehydrogenase E2 component (dihydrolipoyllysine-residue acetyltransferase): BDW_02670.
(4) Enzyme N6-(dihydrolipoyl)lysine <=> Enzyme N6-(lipoyl)lysine. Reaction R07618 (BDW_02665, BDW_09860), as in step 6 of reaction sequence 1.

Name of this pathway: Citrate cycle (TCA cycle) - Bdellovibrio bacteriovorus W
KEGG pathway bbw00020
Class: Metabolism > Carbohydrate metabolism

## Modules complete in this genome
* Citrate cycle, first carbon oxidation, oxaloacetate => 2-oxoglutarate (M00010)
* Citrate cycle, second carbon oxidation, 2-oxoglutarate => oxaloacetate (M00011)
* Citrate cycle (TCA cycle, Krebs cycle) (M00009)
* Pyruvate oxidation, pyruvate => acetyl-CoA (M00307)
* Methylcitrate cycle (M00982)
